Pathway: Metabolic pathways - Candidatus Electrothrix scaldis (part 1 of 5)
KEGG pathway esd01100
Organism: Candidatus Electrothrix scaldis (Prokaryotes > Bacteria > Thermodesulfobacteriota > Electrothrix)
The steps and any description are KEGG's general ones. This genome's genes are matched to them by orthology.
Class: Pathway map

Fatty acid biosynthesis, elongation (module M00083, complete in this genome):
1) Acetyl-[acyl-carrier protein] + Malonyl-[acyl-carrier protein] <=> Acetoacetyl-[acp]. Acetyl-[acyl-carrier protein] + Malonyl-[acyl-carrier protein] <=> Acetoacetyl-[acp] + CO2 + Acyl-carrier protein (R04355, EC 2.3.1.179, 2.3.1.41). Catalysed by 3-oxoacyl-[acyl-carrier-protein] synthase I: SD837_02265, fabB (SD837_11235); 3-oxoacyl-[acyl-carrier-protein] synthase II: SD837_02330, SD837_03105, SD837_03110, SD837_03150, fabF (SD837_03705).
2) Acetoacetyl-[acp] <=> (3R)-3-Hydroxybutanoyl-[acyl-carrier protein]. (3R)-3-Hydroxybutanoyl-[acyl-carrier protein] + NADP+ <=> Acetoacetyl-[acp] + NADPH + H+ (R04533, EC 1.1.1.100). Catalysed by 3-oxoacyl-[acyl-carrier protein] reductase: fabG (SD837_03695), fabG (SD837_04505), SD837_05345, SD837_17690, fabG (SD837_21655).
3) (3R)-3-Hydroxybutanoyl-[acyl-carrier protein] <=> But-2-enoyl-[acyl-carrier protein]. (3R)-3-Hydroxybutanoyl-[acyl-carrier protein] <=> But-2-enoyl-[acyl-carrier protein] + H2O (R04428, EC 4.2.1.59). Catalysed by 3-hydroxyacyl-[acyl-carrier-protein] dehydratase: fabZ (SD837_10150), fabZ (SD837_21660).
4) But-2-enoyl-[acyl-carrier protein] <=> Butyryl-[acp]. Butyryl-[acp] + NAD+ <=> But-2-enoyl-[acyl-carrier protein] + NADH + H+ (R04429, EC 1.3.1.9). Catalysed by enoyl-[acyl-carrier protein] reductase I: SD837_21665. Alternatively: Butyryl-[acp] + NADP+ <=> But-2-enoyl-[acyl-carrier protein] + NADPH + H+ (R04430, EC 1.3.1.10, 1.3.1.104). Catalysed by enoyl-[acyl-carrier protein] reductase I: SD837_21665; enoyl-[acyl-carrier protein] reductase III: fabL (SD837_12950).
5) Butyryl-[acp] + Malonyl-[acyl-carrier protein] <=> 3-Oxohexanoyl-[acp]. Butyryl-[acp] + Malonyl-[acyl-carrier protein] <=> 3-Oxohexanoyl-[acp] + CO2 + Acyl-carrier protein (R04952, EC 2.3.1.179, 2.3.1.41). Catalysed by 3-oxoacyl-[acyl-carrier-protein] synthase I: SD837_02265, fabB; 3-oxoacyl-[acyl-carrier-protein] synthase II: SD837_02330, SD837_03105, SD837_03110, SD837_03150, fabF.
6) 3-Oxohexanoyl-[acp] <=> (3R)-3-Hydroxyhexanoyl-[acyl-carrier protein]. (3R)-3-Hydroxyhexanoyl-[acyl-carrier protein] + NADP+ <=> 3-Oxohexanoyl-[acp] + NADPH + H+ (R04953, EC 1.1.1.100). Catalysed by 3-oxoacyl-[acyl-carrier protein] reductase: fabG, SD837_05345, SD837_17690.
7) (3R)-3-Hydroxyhexanoyl-[acyl-carrier protein] <=> trans-Hex-2-enoyl-[acp]. (3R)-3-Hydroxyhexanoyl-[acyl-carrier protein] <=> trans-Hex-2-enoyl-[acp] + H2O (R04954, EC 4.2.1.59). Catalysed by 3-hydroxyacyl-[acyl-carrier-protein] dehydratase: fabZ.
8) trans-Hex-2-enoyl-[acp] <=> Hexanoyl-[acp]. Hexanoyl-[acp] + NAD+ <=> trans-Hex-2-enoyl-[acp] + NADH + H+ (R04955, EC 1.3.1.9). Catalysed by enoyl-[acyl-carrier protein] reductase I: SD837_21665. Alternatively: Hexanoyl-[acp] + NADP+ <=> trans-Hex-2-enoyl-[acp] + NADPH + H+ (R04956, EC 1.3.1.10, 1.3.1.104). Catalysed by enoyl-[acyl-carrier protein] reductase I: SD837_21665; enoyl-[acyl-carrier protein] reductase III: fabL.
9) Hexanoyl-[acp] + Malonyl-[acyl-carrier protein] <=> 3-Oxooctanoyl-[acp]. Hexanoyl-[acp] + Malonyl-[acyl-carrier protein] <=> 3-Oxooctanoyl-[acp] + CO2 + Acyl-carrier protein (R04957, EC 2.3.1.179, 2.3.1.41). Catalysed by 3-oxoacyl-[acyl-carrier-protein] synthase I: SD837_02265, fabB; 3-oxoacyl-[acyl-carrier-protein] synthase II: SD837_02330, SD837_03105, SD837_03110, SD837_03150, fabF.
10) 3-Oxooctanoyl-[acp] <=> (3R)-3-Hydroxyoctanoyl-[acyl-carrier protein]. (3R)-3-Hydroxyoctanoyl-[acyl-carrier protein] + NADP+ <=> 3-Oxooctanoyl-[acp] + NADPH + H+ (R04536, EC 1.1.1.100). Catalysed by 3-oxoacyl-[acyl-carrier protein] reductase: fabG, SD837_05345, SD837_17690.
11) (3R)-3-Hydroxyoctanoyl-[acyl-carrier protein] <=> trans-Oct-2-enoyl-[acp]. (3R)-3-Hydroxyoctanoyl-[acyl-carrier protein] <=> trans-Oct-2-enoyl-[acp] + H2O (R04537, EC 4.2.1.59). Catalysed by 3-hydroxyacyl-[acyl-carrier-protein] dehydratase: fabZ.
12) trans-Oct-2-enoyl-[acp] <=> Octanoyl-[acp]. Octanoyl-[acp] + NAD+ <=> trans-Oct-2-enoyl-[acp] + NADH + H+ (R04958, EC 1.3.1.9). Catalysed by enoyl-[acyl-carrier protein] reductase I: SD837_21665. Alternatively: Octanoyl-[acp] + NADP+ <=> trans-Oct-2-enoyl-[acp] + NADPH + H+ (R04959, EC 1.3.1.10, 1.3.1.104). Catalysed by enoyl-[acyl-carrier protein] reductase I: SD837_21665; enoyl-[acyl-carrier protein] reductase III: fabL.
13) Octanoyl-[acp] + Malonyl-[acyl-carrier protein] <=> 3-Oxodecanoyl-[acp]. Octanoyl-[acp] + Malonyl-[acyl-carrier protein] <=> 3-Oxodecanoyl-[acp] + CO2 + Acyl-carrier protein (R04960, EC 2.3.1.179, 2.3.1.41). Catalysed by 3-oxoacyl-[acyl-carrier-protein] synthase I: SD837_02265, fabB; 3-oxoacyl-[acyl-carrier-protein] synthase II: SD837_02330, SD837_03105, SD837_03110, SD837_03150, fabF.
14) 3-Oxodecanoyl-[acp] <=> (3R)-3-Hydroxydecanoyl-[acyl-carrier protein]. (3R)-3-Hydroxydecanoyl-[acyl-carrier protein] + NADP+ <=> 3-Oxodecanoyl-[acp] + NADPH (R04534, EC 1.1.1.100). Catalysed by 3-oxoacyl-[acyl-carrier protein] reductase: fabG, SD837_05345, SD837_17690.
15) (3R)-3-Hydroxydecanoyl-[acyl-carrier protein] <=> trans-Dec-2-enoyl-[acp]. (3R)-3-Hydroxydecanoyl-[acyl-carrier protein] <=> trans-Dec-2-enoyl-[acp] + H2O (R04535, EC 4.2.1.59). Catalysed by 3-hydroxyacyl-[acyl-carrier-protein] dehydratase: fabZ.
16) trans-Dec-2-enoyl-[acp] <=> Decanoyl-[acp]. Decanoyl-[acp] + NAD+ <=> trans-Dec-2-enoyl-[acp] + NADH + H+ (R04961, EC 1.3.1.9). Catalysed by enoyl-[acyl-carrier protein] reductase I: SD837_21665. Alternatively: Decanoyl-[acp] + NADP+ <=> trans-Dec-2-enoyl-[acp] + NADPH + H+ (R04962, EC 1.3.1.10, 1.3.1.104). Catalysed by enoyl-[acyl-carrier protein] reductase I: SD837_21665; enoyl-[acyl-carrier protein] reductase III: fabL.
17) Decanoyl-[acp] + Malonyl-[acyl-carrier protein] <=> 3-Oxododecanoyl-[acp]. Decanoyl-[acp] + Malonyl-[acyl-carrier protein] <=> 3-Oxododecanoyl-[acp] + CO2 + Acyl-carrier protein (R04963, EC 2.3.1.179, 2.3.1.41). Catalysed by 3-oxoacyl-[acyl-carrier-protein] synthase I: SD837_02265, fabB; 3-oxoacyl-[acyl-carrier-protein] synthase II: SD837_02330, SD837_03105, SD837_03110, SD837_03150, fabF.
18) 3-Oxododecanoyl-[acp] <=> (3R)-3-Hydroxydodecanoyl-[acyl-carrier protein]. (3R)-3-Hydroxydodecanoyl-[acyl-carrier protein] + NADP+ <=> 3-Oxododecanoyl-[acp] + NADPH + H+ (R04964, EC 1.1.1.100). Catalysed by 3-oxoacyl-[acyl-carrier protein] reductase: fabG, SD837_05345, SD837_17690.
19) (3R)-3-Hydroxydodecanoyl-[acyl-carrier protein] <=> trans-Dodec-2-enoyl-[acp]. (3R)-3-Hydroxydodecanoyl-[acyl-carrier protein] <=> trans-Dodec-2-enoyl-[acp] + H2O (R04965, EC 4.2.1.59). Catalysed by 3-hydroxyacyl-[acyl-carrier-protein] dehydratase: fabZ.
20) trans-Dodec-2-enoyl-[acp] <=> Dodecanoyl-[acyl-carrier protein]. Dodecanoyl-[acyl-carrier protein] + NAD+ <=> trans-Dodec-2-enoyl-[acp] + NADH + H+ (R04724, EC 1.3.1.9). Catalysed by enoyl-[acyl-carrier protein] reductase I: SD837_21665. Alternatively: Dodecanoyl-[acyl-carrier protein] + NADP+ <=> trans-Dodec-2-enoyl-[acp] + NADPH + H+ (R04725, EC 1.3.1.10, 1.3.1.104). Catalysed by enoyl-[acyl-carrier protein] reductase I: SD837_21665; enoyl-[acyl-carrier protein] reductase III: fabL.
21) Dodecanoyl-[acyl-carrier protein] + Malonyl-[acyl-carrier protein] <=> 3-Oxotetradecanoyl-[acp]. Dodecanoyl-[acyl-carrier protein] + Malonyl-[acyl-carrier protein] <=> 3-Oxotetradecanoyl-[acp] + CO2 + Acyl-carrier protein (R04726, EC 2.3.1.179, 2.3.1.41). Catalysed by 3-oxoacyl-[acyl-carrier-protein] synthase I: SD837_02265, fabB; 3-oxoacyl-[acyl-carrier-protein] synthase II: SD837_02330, SD837_03105, SD837_03110, SD837_03150, fabF.
22) 3-Oxotetradecanoyl-[acp] <=> (3R)-3-Hydroxytetradecanoyl-[acyl-carrier protein]. (3R)-3-Hydroxytetradecanoyl-[acyl-carrier protein] + NADP+ <=> 3-Oxotetradecanoyl-[acp] + NADPH + H+ (R04566, EC 1.1.1.100). Catalysed by 3-oxoacyl-[acyl-carrier protein] reductase: fabG, SD837_05345, SD837_17690.
23) (3R)-3-Hydroxytetradecanoyl-[acyl-carrier protein] <=> trans-Tetradec-2-enoyl-[acp]. (3R)-3-Hydroxytetradecanoyl-[acyl-carrier protein] <=> trans-Tetradec-2-enoyl-[acp] + H2O (R04568, EC 4.2.1.59). Catalysed by 3-hydroxyacyl-[acyl-carrier-protein] dehydratase: fabZ.
24) trans-Tetradec-2-enoyl-[acp] <=> Tetradecanoyl-[acp]. Tetradecanoyl-[acp] + NAD+ <=> trans-Tetradec-2-enoyl-[acp] + NADH + H+ (R04966, EC 1.3.1.9). Catalysed by enoyl-[acyl-carrier protein] reductase I: SD837_21665. Alternatively: Tetradecanoyl-[acp] + NADP+ <=> trans-Tetradec-2-enoyl-[acp] + NADPH + H+ (R04967, EC 1.3.1.10, 1.3.1.104). Catalysed by enoyl-[acyl-carrier protein] reductase I: SD837_21665; enoyl-[acyl-carrier protein] reductase III: fabL.
25) Tetradecanoyl-[acp] + Malonyl-[acyl-carrier protein] <=> 3-Oxohexadecanoyl-[acp]. Tetradecanoyl-[acp] + Malonyl-[acyl-carrier protein] <=> 3-Oxohexadecanoyl-[acp] + CO2 + Acyl-carrier protein (R04968, EC 2.3.1.179, 2.3.1.41). Catalysed by 3-oxoacyl-[acyl-carrier-protein] synthase I: SD837_02265, fabB; 3-oxoacyl-[acyl-carrier-protein] synthase II: SD837_02330, SD837_03105, SD837_03110, SD837_03150, fabF.
26) 3-Oxohexadecanoyl-[acp] <=> (3R)-3-Hydroxypalmitoyl-[acyl-carrier protein]. (3R)-3-Hydroxypalmitoyl-[acyl-carrier protein] + NADP+ <=> 3-Oxohexadecanoyl-[acp] + NADPH + H+ (R04543, EC 1.1.1.100). Catalysed by 3-oxoacyl-[acyl-carrier protein] reductase: fabG, SD837_05345, SD837_17690.
27) (3R)-3-Hydroxypalmitoyl-[acyl-carrier protein] <=> trans-Hexadec-2-enoyl-[acp]. (3R)-3-Hydroxypalmitoyl-[acyl-carrier protein] <=> trans-Hexadec-2-enoyl-[acp] + H2O (R04544, EC 4.2.1.59). Catalysed by 3-hydroxyacyl-[acyl-carrier-protein] dehydratase: fabZ.
28) trans-Hexadec-2-enoyl-[acp] <=> Hexadecanoyl-[acp]. Hexadecanoyl-[acp] + NAD+ <=> trans-Hexadec-2-enoyl-[acp] + NADH + H+ (R04969, EC 1.3.1.9). Catalysed by enoyl-[acyl-carrier protein] reductase I: SD837_21665. Alternatively: Hexadecanoyl-[acp] + NADP+ <=> trans-Hexadec-2-enoyl-[acp] + NADPH + H+ (R04970, EC 1.3.1.10, 1.3.1.104). Catalysed by enoyl-[acyl-carrier protein] reductase I: SD837_21665; enoyl-[acyl-carrier protein] reductase III: fabL.

Citrate cycle (TCA cycle, Krebs cycle) (module M00009, complete in this genome):
1) Acetyl-CoA + Oxaloacetate <=> Citrate. Citrate + CoA <=> Acetyl-CoA + H2O + Oxaloacetate (R00351, EC 2.3.3.1). Catalysed by citrate synthase: SD837_07965.
2) Citrate <=> Isocitrate. Citrate <=> cis-Aconitate + H2O (R01325, EC 4.2.1.3). Catalysed by aconitate hydratase A / 2-methylisocitrate dehydratase: SD837_12055, acnA (SD837_12380). Then: Isocitrate <=> cis-Aconitate + H2O (R01900, EC 4.2.1.3). Catalysed by aconitate hydratase A / 2-methylisocitrate dehydratase: SD837_12055, acnA. Alternatively: Citrate <=> Isocitrate (R01324, EC 4.2.1.3). Catalysed by aconitate hydratase A / 2-methylisocitrate dehydratase: SD837_12055, acnA.
3) Isocitrate <=> 2-Oxoglutarate. Isocitrate + NADP+ <=> Oxalosuccinate + NADPH + H+ (R01899, EC 1.1.1.42). Catalysed by isocitrate dehydrogenase: SD837_00960. Then: Oxalosuccinate <=> 2-Oxoglutarate + CO2 (R00268, EC 1.1.1.42). Catalysed by isocitrate dehydrogenase: SD837_00960. Alternatively: Isocitrate + NADP+ <=> 2-Oxoglutarate + CO2 + NADPH + H+ (R00267, EC 1.1.1.42). Catalysed by isocitrate dehydrogenase: SD837_00960.
4) 2-Oxoglutarate + Enzyme N6-(lipoyl)lysine => [Dihydrolipoyllysine-residue succinyltransferase] S-succinyldihydrolipoyllysine. Reaction R00621 then R03316 or R01700. No gene is listed for this step.
5) [Dihydrolipoyllysine-residue succinyltransferase] S-succinyldihydrolipoyllysine => Succinyl-CoA + Enzyme N6-(dihydrolipoyl)lysine. Reaction R02570. No gene is listed for this step.
6) Enzyme N6-(dihydrolipoyl)lysine <=> Enzyme N6-(lipoyl)lysine. Reaction R07618. No gene is listed for this step.
- Alternative to steps 4-5: 2-Oxoglutarate <=> Succinyl-CoA. 2 Reduced ferredoxin + Succinyl-CoA + CO2 + 2 H+ <=> 2 Oxidized ferredoxin + 2-Oxoglutarate + CoA (R01197, EC 1.2.7.11, 1.2.7.3). Catalysed by 2-oxoglutarate/2-oxoacid ferredoxin oxidoreductase subunit alpha: SD837_14280, SD837_17730; 2-oxoglutarate/2-oxoacid ferredoxin oxidoreductase subunit beta: SD837_14275, SD837_17725; 2-oxoglutarate ferredoxin oxidoreductase subunit delta: SD837_14285; 2-oxoglutarate ferredoxin oxidoreductase subunit gamma: SD837_14270.
7) Succinyl-CoA <=> Succinate. ATP + Succinate + CoA <=> ADP + Orthophosphate + Succinyl-CoA (R00405, EC 6.2.1.5). Catalysed by succinyl-CoA synthetase alpha subunit: sucD (SD837_09225); succinyl-CoA synthetase beta subunit: sucC (SD837_09220).
8) Succinate <=> Fumarate. Quinone + Succinate <=> Hydroquinone + Fumarate (R02164, EC 1.3.5.1). Catalysed by succinate dehydrogenase flavoprotein subunit: SD837_06515; succinate dehydrogenase iron-sulfur subunit: SD837_06545; succinate dehydrogenase cytochrome b subunit: SD837_06510.
9) Fumarate <=> (S)-Malate. (S)-Malate <=> Fumarate + H2O (R01082, EC 4.2.1.2). Catalysed by fumarate hydratase, class I: SD837_03280.
10) (S)-Malate <=> Oxaloacetate. (S)-Malate + NAD+ <=> Oxaloacetate + NADH + H+ (R00342, EC 1.1.1.37). Catalysed by malate dehydrogenase: SD837_15940, mdh (SD837_18705).

Valine/isoleucine biosynthesis, pyruvate => valine / 2-oxobutanoate => isoleucine (module M00019, complete in this genome):
1) Pyruvate <=> (S)-2-Acetolactate. (S)-2-Acetolactate + CO2 <=> 2 Pyruvate (R00226, EC 2.2.1.6). Catalysed by acetolactate synthase I/II/III large subunit: SD837_03020, SD837_12430, ilvB (SD837_12970); acetolactate synthase I/III small subunit: ilvN (SD837_12975).
2) (S)-2-Acetolactate <=> 3-Hydroxy-3-methyl-2-oxobutanoic acid (R05071, EC 1.1.1.86). Catalysed by ketol-acid reductoisomerase: ilvC (SD837_12555).
3) 3-Hydroxy-3-methyl-2-oxobutanoic acid => (R)-2,3-Dihydroxy-3-methylbutanoate. (R)-2,3-Dihydroxy-3-methylbutanoate + NADP+ <=> 3-Hydroxy-3-methyl-2-oxobutanoic acid + NADPH + H+ (R04440, EC 1.1.1.86). Catalysed by ketol-acid reductoisomerase: ilvC.
- Alternative to steps 2-3: (S)-2-Acetolactate => (R)-2,3-Dihydroxy-3-methylbutanoate. (R)-2,3-Dihydroxy-3-methylbutanoate + NADP+ <=> (S)-2-Acetolactate + NADPH + H+ (R04439, EC 1.1.1.86). Catalysed by ketol-acid reductoisomerase: ilvC.
4) (R)-2,3-Dihydroxy-3-methylbutanoate <=> 3-Methyl-2-oxobutanoic acid. (R)-2,3-Dihydroxy-3-methylbutanoate <=> 3-Methyl-2-oxobutanoic acid + H2O (R04441, EC 4.2.1.9). Catalysed by dihydroxy-acid dehydratase: ilvD (SD837_22305).
5) 3-Methyl-2-oxobutanoic acid <=> L-Valine. L-Valine + 2-Oxoglutarate <=> 3-Methyl-2-oxobutanoic acid + L-Glutamate (R01214, EC 2.6.1.42). Catalysed by branched-chain amino acid aminotransferase: SD837_01575.
6) New starting compound: 2-Oxobutanoate <=> (S)-2-Aceto-2-hydroxybutanoate. Pyruvate + 2-Oxobutanoate <=> (S)-2-Aceto-2-hydroxybutanoate + CO2 (R08648, EC 2.2.1.6). Catalysed by acetolactate synthase I/II/III large subunit: SD837_03020, SD837_12430, ilvB; acetolactate synthase I/III small subunit: ilvN.
7) (S)-2-Aceto-2-hydroxybutanoate <=> (R)-3-Hydroxy-3-methyl-2-oxopentanoate (R05069, EC 1.1.1.86). Catalysed by ketol-acid reductoisomerase: ilvC.
8) (R)-3-Hydroxy-3-methyl-2-oxopentanoate => (R)-2,3-Dihydroxy-3-methylpentanoate. (R)-2,3-Dihydroxy-3-methylpentanoate + NADP+ <=> (R)-3-Hydroxy-3-methyl-2-oxopentanoate + NADPH + H+ (R05068, EC 1.1.1.86). Catalysed by ketol-acid reductoisomerase: ilvC.
9) (R)-2,3-Dihydroxy-3-methylpentanoate <=> (S)-3-Methyl-2-oxopentanoic acid. (R)-2,3-Dihydroxy-3-methylpentanoate <=> (S)-3-Methyl-2-oxopentanoic acid + H2O (R05070, EC 4.2.1.9). Catalysed by dihydroxy-acid dehydratase: ilvD.
10) (S)-3-Methyl-2-oxopentanoic acid <=> L-Isoleucine. L-Isoleucine + 2-Oxoglutarate <=> (S)-3-Methyl-2-oxopentanoic acid + L-Glutamate (R02199, EC 2.6.1.42). Catalysed by branched-chain amino acid aminotransferase: SD837_01575.

Cobalamin biosynthesis, cobyrinate a,c-diamide => cobalamin (module M00122, complete in this genome):
1) Cob(II)yrinate a,c diamide <=> Adenosyl cobyrinate a,c diamide. 2 ATP + 2 Cob(II)yrinate a,c diamide + [Reduced NADPH---hemoprotein reductase] <=> 2 Triphosphate + 2 Adenosyl cobyrinate a,c diamide + [Oxidized NADPH---hemoprotein reductase] (R12184, EC 2.5.1.17). Catalysed by cob(I)alamin adenosyltransferase: cobO (SD837_02745).
2) Adenosyl cobyrinate a,c diamide <=> Adenosyl cobyrinate hexaamide. Adenosyl cobyrinate a,c diamide + 4 L-Glutamine + 4 ATP + 4 H2O <=> Adenosyl cobyrinate hexaamide + 4 L-Glutamate + 4 Orthophosphate + 4 ADP (R05225, EC 6.3.5.10). Catalysed by adenosylcobyric acid synthase: SD837_07040.
3) Adenosyl cobyrinate hexaamide <=> Adenosyl cobinamide. ATP + Adenosyl cobyrinate hexaamide + (R)-1-Aminopropan-2-ol <=> ADP + Orthophosphate + Adenosyl cobinamide (R07302, EC 6.3.1.10). Catalysed by adenosylcobinamide-phosphate synthase: cbiB (SD837_13300).
4) Adenosyl cobinamide <=> Adenosyl cobinamide phosphate. Adenosyl cobinamide + ATP <=> Adenosyl cobinamide phosphate + ADP (R05221, EC 2.7.1.156). Catalysed by adenosylcobinamide kinase / adenosylcobinamide-phosphate guanylyltransferase: cobU (SD837_07055). Alternatively: Adenosyl cobinamide + GTP <=> Adenosyl cobinamide phosphate + GDP (R06558, EC 2.7.1.156). Catalysed by adenosylcobinamide kinase / adenosylcobinamide-phosphate guanylyltransferase: cobU.
- Alternative to steps 3-4: Adenosyl cobyrinate hexaamide <=> Adenosyl cobinamide phosphate. Adenosyl cobyrinate hexaamide + D-1-Aminopropan-2-ol O-phosphate + ATP <=> Adenosyl cobinamide phosphate + ADP + Orthophosphate (R06529, EC 6.3.1.10). Catalysed by adenosylcobinamide-phosphate synthase: cbiB.
5) Adenosyl cobinamide phosphate <=> Adenosine-GDP-cobinamide. Adenosyl cobinamide phosphate + GTP <=> Adenosine-GDP-cobinamide + Diphosphate (R05222, EC 2.7.7.62). Catalysed by adenosylcobinamide kinase / adenosylcobinamide-phosphate guanylyltransferase: cobU.
6) New starting compound: Dimethylbenzimidazole <=> N1-(5-Phospho-alpha-D-ribosyl)-5,6-dimethylbenzimidazole. Nicotinate D-ribonucleotide + Dimethylbenzimidazole <=> Nicotinate + N1-(5-Phospho-alpha-D-ribosyl)-5,6-dimethylbenzimidazole + H+ (R04148, EC 2.4.2.21). Catalysed by nicotinate-nucleotide--dimethylbenzimidazole phosphoribosyltransferase: cobT (SD837_07050).
7) N1-(5-Phospho-alpha-D-ribosyl)-5,6-dimethylbenzimidazole <=> alpha-Ribazole. N1-(5-Phospho-alpha-D-ribosyl)-5,6-dimethylbenzimidazole + H2O <=> alpha-Ribazole + Orthophosphate (R04594, EC 3.1.3.73). Catalysed by alpha-ribazole phosphatase: SD837_06920.
8) Adenosine-GDP-cobinamide + alpha-Ribazole <=> Cobamide coenzyme. Cobamide coenzyme + GMP <=> Adenosine-GDP-cobinamide + alpha-Ribazole (R05223, EC 2.7.8.26). Catalysed by adenosylcobinamide-GDP ribazoletransferase: cobS (SD837_07045).

Pimeloyl-ACP biosynthesis, BioC-BioH pathway, malonyl-ACP => pimeloyl-ACP (module M00572, complete in this genome):
1) Malonyl-[acyl-carrier protein] <=> Malonyl-[acp] methyl ester. S-Adenosyl-L-methionine + Malonyl-[acyl-carrier protein] <=> S-Adenosyl-L-homocysteine + Malonyl-[acp] methyl ester (R09543, EC 2.1.1.197). Catalysed by malonyl-CoA O-methyltransferase: bioC (SD837_05445).
2) Malonyl-[acp] methyl ester <=> 3-Ketoglutaryl-[acp] methyl ester. Malonyl-[acp] methyl ester + Malonyl-[acyl-carrier protein] <=> 3-Ketoglutaryl-[acp] methyl ester + CO2 + Acyl-carrier protein (R10115, EC 2.3.1.179, 2.3.1.41). Catalysed by 3-oxoacyl-[acyl-carrier-protein] synthase I: SD837_02265, fabB; 3-oxoacyl-[acyl-carrier-protein] synthase II: SD837_02330, SD837_03105, SD837_03110, SD837_03150, fabF.
3) 3-Ketoglutaryl-[acp] methyl ester <=> 3-Hydroxyglutaryl-[acp] methyl ester. 3-Ketoglutaryl-[acp] methyl ester + NADPH + H+ <=> 3-Hydroxyglutaryl-[acp] methyl ester + NADP+ (R10116, EC 1.1.1.100). Catalysed by 3-oxoacyl-[acyl-carrier protein] reductase: fabG, SD837_05345, SD837_17690.
4) 3-Hydroxyglutaryl-[acp] methyl ester <=> Enoylglutaryl-[acp] methyl ester. 3-Hydroxyglutaryl-[acp] methyl ester <=> Enoylglutaryl-[acp] methyl ester + H2O (R10117, EC 4.2.1.59). Catalysed by 3-hydroxyacyl-[acyl-carrier-protein] dehydratase: fabZ.
5) Enoylglutaryl-[acp] methyl ester <=> Glutaryl-[acp] methyl ester. Enoylglutaryl-[acp] methyl ester + NADPH + H+ <=> Glutaryl-[acp] methyl ester + NADP+ (R10118, EC 1.3.1.10). Catalysed by enoyl-[acyl-carrier protein] reductase I: SD837_21665.
6) Glutaryl-[acp] methyl ester <=> 3-Ketopimeloyl-[acp] methyl ester. Glutaryl-[acp] methyl ester + Malonyl-[acyl-carrier protein] <=> 3-Ketopimeloyl-[acp] methyl ester + CO2 + Acyl-carrier protein (R10119, EC 2.3.1.179, 2.3.1.41). Catalysed by 3-oxoacyl-[acyl-carrier-protein] synthase I: SD837_02265, fabB; 3-oxoacyl-[acyl-carrier-protein] synthase II: SD837_02330, SD837_03105, SD837_03110, SD837_03150, fabF.
7) 3-Ketopimeloyl-[acp] methyl ester <=> 3-Hydroxypimeloyl-[acp] methyl ester. 3-Ketopimeloyl-[acp] methyl ester + NADPH + H+ <=> 3-Hydroxypimeloyl-[acp] methyl ester + NADP+ (R10120, EC 1.1.1.100). Catalysed by 3-oxoacyl-[acyl-carrier protein] reductase: fabG, SD837_05345, SD837_17690.
8) 3-Hydroxypimeloyl-[acp] methyl ester <=> Enoylpimeloyl-[acp] methyl ester. 3-Hydroxypimeloyl-[acp] methyl ester <=> Enoylpimeloyl-[acp] methyl ester + H2O (R10121, EC 4.2.1.59). Catalysed by 3-hydroxyacyl-[acyl-carrier-protein] dehydratase: fabZ.
9) Enoylpimeloyl-[acp] methyl ester <=> Pimeloyl-[acyl-carrier protein] methyl ester. Enoylpimeloyl-[acp] methyl ester + NADPH + H+ <=> Pimeloyl-[acyl-carrier protein] methyl ester + NADP+ (R10122, EC 1.3.1.10). Catalysed by enoyl-[acyl-carrier protein] reductase I: SD837_21665.
10) Pimeloyl-[acyl-carrier protein] methyl ester <=> Pimeloyl-[acyl-carrier protein]. Pimeloyl-[acyl-carrier protein] methyl ester + H2O <=> Pimeloyl-[acyl-carrier protein] + Methanol (R09725, EC 3.1.1.85). Catalysed by pimeloyl-[acyl-carrier protein] methyl ester esterase: SD837_05440.

Gluconeogenesis, oxaloacetate => fructose-6P (module M00003, complete in this genome):
1) Oxaloacetate <=> Phosphoenolpyruvate. GTP + Oxaloacetate <=> GDP + Phosphoenolpyruvate + CO2 (R00431, EC 4.1.1.32). Catalysed by phosphoenolpyruvate carboxykinase (GTP): SD837_00870. Alternatively: ITP + Oxaloacetate <=> IDP + Phosphoenolpyruvate + CO2 (R00726, EC 4.1.1.32). Catalysed by phosphoenolpyruvate carboxykinase (GTP): SD837_00870.
2) Phosphoenolpyruvate <=> 2-Phospho-D-glycerate. 2-Phospho-D-glycerate <=> Phosphoenolpyruvate + H2O (R00658, EC 4.2.1.11). Catalysed by enolase 1/2/3: eno (SD837_09660).
3) 2-Phospho-D-glycerate <=> 3-Phospho-D-glycerate (R01518, EC 5.4.2.12). Catalysed by 2,3-bisphosphoglycerate-independent phosphoglycerate mutase: gpmI (SD837_05930); 2,3-bisphosphoglycerate-independent phosphoglycerate mutase: SD837_01145, SD837_06095.
4) 3-Phospho-D-glycerate <=> 3-Phospho-D-glyceroyl phosphate. ATP + 3-Phospho-D-glycerate <=> ADP + 3-Phospho-D-glyceroyl phosphate (R01512, EC 2.7.2.3). Catalysed by phosphoglycerate kinase: SD837_05585.
5) 3-Phospho-D-glyceroyl phosphate <=> D-Glyceraldehyde 3-phosphate. D-Glyceraldehyde 3-phosphate + Orthophosphate + NAD+ <=> 3-Phospho-D-glyceroyl phosphate + NADH + H+ (R01061, EC 1.2.1.12). Catalysed by glyceraldehyde 3-phosphate dehydrogenase (phosphorylating): gap (SD837_03440), SD837_05590.
6) D-Glyceraldehyde 3-phosphate <=> Glycerone phosphate (R01015, EC 5.3.1.1). Catalysed by triosephosphate isomerase (TIM): tpiA (SD837_05580).
7) Glycerone phosphate + D-Glyceraldehyde 3-phosphate <=> D-Fructose 1,6-bisphosphate. D-Fructose 1,6-bisphosphate <=> Glycerone phosphate + D-Glyceraldehyde 3-phosphate (R01068, EC 4.1.2.13). Catalysed by fructose-bisphosphate aldolase, class II: SD837_10635.
8) D-Fructose 1,6-bisphosphate <=> D-Fructose 6-phosphate. D-Fructose 1,6-bisphosphate + H2O <=> D-Fructose 6-phosphate + Orthophosphate (R00762, EC 3.1.3.11). Catalysed by fructose-1,6-bisphosphatase I: fbp (SD837_18075).

Lysine biosynthesis, DAP aminotransferase pathway, aspartate => lysine (module M00527, complete in this genome):
1) L-Aspartate <=> 4-Phospho-L-aspartate. ATP + L-Aspartate <=> ADP + 4-Phospho-L-aspartate (R00480, EC 2.7.2.4). Catalysed by aspartate kinase: SD837_11705.
2) 4-Phospho-L-aspartate <=> L-Aspartate 4-semialdehyde. L-Aspartate 4-semialdehyde + Orthophosphate + NADP+ <=> 4-Phospho-L-aspartate + NADPH + H+ (R02291, EC 1.2.1.11). Catalysed by aspartate-semialdehyde dehydrogenase: asd (SD837_16205).
3) L-Aspartate 4-semialdehyde <=> (2S,4S)-4-Hydroxy-2,3,4,5-tetrahydrodipicolinate. L-Aspartate 4-semialdehyde + Pyruvate <=> (2S,4S)-4-Hydroxy-2,3,4,5-tetrahydrodipicolinate + H2O (R10147, EC 4.3.3.7). Catalysed by 4-hydroxy-tetrahydrodipicolinate synthase: dapA (SD837_02830).
4) (2S,4S)-4-Hydroxy-2,3,4,5-tetrahydrodipicolinate <=> 2,3,4,5-Tetrahydrodipicolinate. 2,3,4,5-Tetrahydrodipicolinate + NAD+ + H2O <=> (2S,4S)-4-Hydroxy-2,3,4,5-tetrahydrodipicolinate + NADH + H+ (R04198, EC 1.17.1.8). Catalysed by 4-hydroxy-tetrahydrodipicolinate reductase: dapB (SD837_02860). Alternatively: 2,3,4,5-Tetrahydrodipicolinate + NADP+ + H2O <=> (2S,4S)-4-Hydroxy-2,3,4,5-tetrahydrodipicolinate + NADPH + H+ (R04199, EC 1.17.1.8). Catalysed by 4-hydroxy-tetrahydrodipicolinate reductase: dapB.
5) 2,3,4,5-Tetrahydrodipicolinate <=> LL-2,6-Diaminoheptanedioate. LL-2,6-Diaminoheptanedioate + 2-Oxoglutarate <=> 2,3,4,5-Tetrahydrodipicolinate + L-Glutamate + H2O (R07613, EC 2.6.1.83). Catalysed by LL-diaminopimelate aminotransferase: SD837_02790.
6) LL-2,6-Diaminoheptanedioate <=> meso-2,6-Diaminoheptanedioate (R02735, EC 5.1.1.7). Catalysed by diaminopimelate epimerase: dapF (SD837_02825).
7) meso-2,6-Diaminoheptanedioate <=> L-Lysine. meso-2,6-Diaminoheptanedioate <=> L-Lysine + CO2 (R00451, EC 4.1.1.20). Catalysed by diaminopimelate decarboxylase: lysA (SD837_04335), SD837_14225.

Shikimate pathway, phosphoenolpyruvate + erythrose-4P => chorismate (module M00022, complete in this genome):
1) Phosphoenolpyruvate + D-Erythrose 4-phosphate <=> 2-Dehydro-3-deoxy-D-arabino-heptonate 7-phosphate. Phosphoenolpyruvate + D-Erythrose 4-phosphate + H2O <=> 2-Dehydro-3-deoxy-D-arabino-heptonate 7-phosphate + Orthophosphate (R01826, EC 2.5.1.54). Catalysed by 3-deoxy-7-phosphoheptulonate synthase: SD837_02760.
2) 2-Dehydro-3-deoxy-D-arabino-heptonate 7-phosphate <=> 3-Dehydroquinate. 2-Dehydro-3-deoxy-D-arabino-heptonate 7-phosphate <=> 3-Dehydroquinate + Orthophosphate (R03083, EC 4.2.3.4). Catalysed by 3-dehydroquinate synthase: aroB (SD837_15290).
3) 3-Dehydroquinate <=> 3-Dehydroshikimate. 3-Dehydroquinate <=> 3-Dehydroshikimate + H2O (R03084, EC 4.2.1.10). Catalysed by 3-dehydroquinate dehydratase I: aroD (SD837_22520).
4) 3-Dehydroshikimate <=> Shikimate. Shikimate + NADP+ <=> 3-Dehydroshikimate + NADPH + H+ (R02413, EC 1.1.1.25). Catalysed by shikimate dehydrogenase: SD837_22515.
5) Shikimate <=> Shikimate 3-phosphate. ATP + Shikimate <=> ADP + Shikimate 3-phosphate (R02412, EC 2.7.1.71). Catalysed by shikimate kinase: SD837_02555, SD837_13955, SD837_14330.
6) Shikimate 3-phosphate <=> 5-O-(1-Carboxyvinyl)-3-phosphoshikimate. Phosphoenolpyruvate + Shikimate 3-phosphate <=> Orthophosphate + 5-O-(1-Carboxyvinyl)-3-phosphoshikimate (R03460, EC 2.5.1.19). Catalysed by 3-phosphoshikimate 1-carboxyvinyltransferase: aroA (SD837_22510).
7) 5-O-(1-Carboxyvinyl)-3-phosphoshikimate <=> Chorismate. 5-O-(1-Carboxyvinyl)-3-phosphoshikimate <=> Chorismate + Orthophosphate (R01714, EC 4.2.3.5). Catalysed by chorismate synthase: aroC (SD837_03425).

UDP-MurNAc biosynthesis, Fru-6P => UDP-MurNAc (module M00995, complete in this genome):
1) D-Fructose 6-phosphate <=> D-Glucosamine 6-phosphate. L-Glutamine + D-Fructose 6-phosphate <=> L-Glutamate + D-Glucosamine 6-phosphate (R00768, EC 2.6.1.16). Catalysed by glutamine---fructose-6-phosphate transaminase (isomerizing): glmS (SD837_12585).
2) D-Glucosamine 6-phosphate <=> alpha-D-Glucosamine 1-phosphate. alpha-D-Glucosamine 1-phosphate <=> D-Glucosamine 6-phosphate (R02060, EC 5.4.2.10). Catalysed by phosphoglucosamine mutase: glmM (SD837_12800).
3) alpha-D-Glucosamine 1-phosphate <=> N-Acetyl-alpha-D-glucosamine 1-phosphate. Acetyl-CoA + alpha-D-Glucosamine 1-phosphate <=> CoA + N-Acetyl-alpha-D-glucosamine 1-phosphate (R05332, EC 2.3.1.157). Catalysed by bifunctional UDP-N-acetylglucosamine pyrophosphorylase / glucosamine-1-phosphate N-acetyltransferase: SD837_20785.
4) N-Acetyl-alpha-D-glucosamine 1-phosphate <=> UDP-N-acetyl-alpha-D-glucosamine. UTP + N-Acetyl-alpha-D-glucosamine 1-phosphate <=> Diphosphate + UDP-N-acetyl-alpha-D-glucosamine (R00416, EC 2.7.7.23). Catalysed by bifunctional UDP-N-acetylglucosamine pyrophosphorylase / glucosamine-1-phosphate N-acetyltransferase: SD837_20785.
5) UDP-N-acetyl-alpha-D-glucosamine <=> UDP-N-acetyl-3-(1-carboxyvinyl)-D-glucosamine. Phosphoenolpyruvate + UDP-N-acetyl-alpha-D-glucosamine <=> UDP-N-acetyl-3-(1-carboxyvinyl)-D-glucosamine + Orthophosphate (R00660, EC 2.5.1.7). Catalysed by UDP-N-acetylglucosamine 1-carboxyvinyltransferase: murA (SD837_10665).
6) UDP-N-acetyl-3-(1-carboxyvinyl)-D-glucosamine <=> UDP-N-acetylmuramate. UDP-N-acetylmuramate + NAD+ <=> UDP-N-acetyl-3-(1-carboxyvinyl)-D-glucosamine + NADH + H+ (R03191, EC 1.3.1.98). Catalysed by UDP-N-acetylmuramate dehydrogenase: murB (SD837_01315). Alternatively: UDP-N-acetylmuramate + NADP+ <=> UDP-N-acetyl-3-(1-carboxyvinyl)-D-glucosamine + NADPH + H+ (R03192, EC 1.3.1.98). Catalysed by UDP-N-acetylmuramate dehydrogenase: murB.

Tryptophan biosynthesis, chorismate => tryptophan (module M00023, complete in this genome):
1) Chorismate <=> Anthranilate. Chorismate + Ammonia <=> Anthranilate + Pyruvate + H2O (R00985, EC 4.1.3.27). Catalysed by anthranilate synthase component I: trpE (SD837_08280); anthranilate synthase component II: SD837_08285. Alternatively: Chorismate + L-Glutamine <=> Anthranilate + Pyruvate + L-Glutamate (R00986, EC 4.1.3.27). Catalysed by anthranilate synthase component I: trpE; anthranilate synthase component II: SD837_08285.
2) Anthranilate <=> N-(5-Phospho-D-ribosyl)anthranilate. N-(5-Phospho-D-ribosyl)anthranilate + Diphosphate <=> Anthranilate + 5-Phospho-alpha-D-ribose 1-diphosphate (R01073, EC 2.4.2.18). Catalysed by anthranilate phosphoribosyltransferase: trpD (SD837_01430), trpD (SD837_18390).
3) N-(5-Phospho-D-ribosyl)anthranilate <=> 1-(2-Carboxyphenylamino)-1-deoxy-D-ribulose 5-phosphate (R03509, EC 5.3.1.24). Catalysed by phosphoribosylanthranilate isomerase: SD837_03990.
4) 1-(2-Carboxyphenylamino)-1-deoxy-D-ribulose 5-phosphate <=> Indoleglycerol phosphate. 1-(2-Carboxyphenylamino)-1-deoxy-D-ribulose 5-phosphate <=> Indoleglycerol phosphate + CO2 + H2O (R03508, EC 4.1.1.48). Catalysed by indole-3-glycerol phosphate synthase: trpC (SD837_03985).
5) Indoleglycerol phosphate <=> L-Tryptophan. L-Serine + Indoleglycerol phosphate <=> L-Tryptophan + D-Glyceraldehyde 3-phosphate + H2O (R02722, EC 4.2.1.20). Catalysed by tryptophan synthase alpha chain: trpA (SD837_13980); tryptophan synthase beta chain: trpB (SD837_10515); tryptophan synthase beta chain: SD837_14800.

Menaquinone biosynthesis, futalosine pathway (module M00930, complete in this genome):
1) Chorismate <=> 3-[(1-Carboxyvinyl)oxy]benzoate. Chorismate <=> 3-[(1-Carboxyvinyl)oxy]benzoate + H2O (R10666, EC 4.2.1.151). Catalysed by chorismate dehydratase: SD837_09405.
2) 3-[(1-Carboxyvinyl)oxy]benzoate <=> 6-Amino-6-deoxyfutalosine. S-Adenosyl-L-methionine + 3-[(1-Carboxyvinyl)oxy]benzoate + H2O <=> 6-Amino-6-deoxyfutalosine + L-Methionine + HCO3- (R10667, EC 2.5.1.120). Catalysed by aminodeoxyfutalosine synthase: mqnE (SD837_15550).
3) 6-Amino-6-deoxyfutalosine <=> Futalosine. 6-Amino-6-deoxyfutalosine + H2O <=> Futalosine + Ammonia (R10695, EC 3.5.4.40). Catalysed by aminodeoxyfutalosine deaminase: SD837_09410.
4) Futalosine <=> Dehypoxanthine futalosine. Futalosine + H2O <=> Dehypoxanthine futalosine + Hypoxanthine (R08587, EC 3.2.2.26). Catalysed by futalosine hydrolase: mqnB (SD837_01770).
5) Dehypoxanthine futalosine <=> Cyclic dehypoxanthine futalosine. Dehypoxanthine futalosine + S-Adenosyl-L-methionine <=> Cyclic dehypoxanthine futalosine + 5'-Deoxyadenosine + L-Methionine (R08588, EC 1.21.98.1). Catalysed by cyclic dehypoxanthinyl futalosine synthase: mqnC (SD837_09415).
6) Cyclic dehypoxanthine futalosine <=> 1,4-Dihydroxy-6-naphthoate. Cyclic dehypoxanthine futalosine <=> 1,4-Dihydroxy-6-naphthoate + Glycerone (R08589, EC 4.1.99.29). Catalysed by 5,8-dihydroxy-2-naphthoate synthase: SD837_03655.

Ornithine biosynthesis, glutamate => ornithine (module M00028, complete in this genome):
1) L-Glutamate <=> N-Acetyl-L-glutamate. Acetyl-CoA + L-Glutamate <=> CoA + N-Acetyl-L-glutamate (R00259, EC 2.3.1.1). Catalysed by amino-acid N-acetyltransferase: SD837_18805; glutamate N-acetyltransferase / amino-acid N-acetyltransferase: argJ (SD837_12655).
2) N-Acetyl-L-glutamate <=> N-Acetyl-L-glutamate 5-phosphate. ATP + N-Acetyl-L-glutamate <=> ADP + N-Acetyl-L-glutamate 5-phosphate (R02649, EC 2.7.2.8). Catalysed by acetylglutamate kinase: argB (SD837_02285).
3) N-Acetyl-L-glutamate 5-phosphate <=> N-Acetyl-L-glutamate 5-semialdehyde. N-Acetyl-L-glutamate 5-semialdehyde + Orthophosphate + NADP+ <=> N-Acetyl-L-glutamate 5-phosphate + NADPH + H+ (R03443, EC 1.2.1.38). Catalysed by N-acetyl-gamma-glutamyl-phosphate reductase: argC (SD837_20820).
4) N-Acetyl-L-glutamate 5-semialdehyde <=> N-Acetylornithine. N-Acetylornithine + 2-Oxoglutarate <=> N-Acetyl-L-glutamate 5-semialdehyde + L-Glutamate (R02283, EC 2.6.1.11). Catalysed by acetylornithine/N-succinyldiaminopimelate aminotransferase: SD837_02290.
5) N-Acetylornithine <=> L-Ornithine. N-Acetylornithine + L-Glutamate <=> L-Ornithine + N-Acetyl-L-glutamate (R02282, EC 2.3.1.35). Catalysed by glutamate N-acetyltransferase / amino-acid N-acetyltransferase: argJ.

NAD biosynthesis, aspartate => quinolinate => NAD (module M00115, complete in this genome):
1) L-Aspartate <=> Iminoaspartate. L-Aspartate + Oxygen <=> Iminoaspartate + Hydrogen peroxide (R00481, EC 1.4.3.16). Catalysed by L-aspartate oxidase: nadB (SD837_03170).
2) Iminoaspartate <=> Quinolinate. Quinolinate + 2 H2O + Orthophosphate <=> Iminoaspartate + Glycerone phosphate (R04292, EC 2.5.1.72). Catalysed by quinolinate synthase: nadA (SD837_03505), nadA (SD837_20985).
3) Quinolinate <=> Nicotinate D-ribonucleotide. Nicotinate D-ribonucleotide + Diphosphate + CO2 <=> Quinolinate + 5-Phospho-alpha-D-ribose 1-diphosphate (R03348, EC 2.4.2.19). Catalysed by nicotinate-nucleotide pyrophosphorylase (carboxylating): nadC (SD837_00900).
